Membrane Lipid Metabolism in Bacillus subtilis subsp. subtilis str. 168
Subsystem of cl2-3c_transposed_filled_constrained (YahyaFarooqi/AntiGEM), a genome-scale metabolic model of Bacillus subtilis subsp. subtilis str. 168. It holds 17 reactions and 10 genes.
The model file names no subsystems; reactions are grouped by the subsystem or pathway that their identifiers have in BiGG, VMH, KEGG or MetaCyc, so a group may be only a fragment of its pathway.

- Acetyl-CoA + Butanoyl-CoA => 3-Oxohexanoyl-CoA + CoA in the cytosol. Acetyl-CoA C-acyltransferase (butanoyl-CoA) (r) (EC 2.3.1.9, 2.3.1.16), encoded by fadA.
- 3-Oxohexanoyl-CoA + H+ + NADH => (S)-3-Hydroxyhexanoyl-CoA + NAD+ in the cytosol. 3-hydroxyacyl-CoA dehydrogenase (3-oxohexanoyl-CoA) (EC 1.1.1.35, 1.1.1.211), encoded by fadN.
- (S)-3-Hydroxyhexanoyl-CoA => H2O + Trans-Hex-2-enoyl-CoA in the cytosol. 3-hydroxyacyl-CoA dehydratase (3-hydroxyhexanoyl-CoA) (EC 4.2.1.17, 4.2.1.74), encoded by fadB or ldeF.
- Acetyl-CoA + Hexanoyl-CoA (n-C6:0CoA) => 3-Oxooctanoyl-CoA + CoA in the cytosol. Acetyl-CoA C-acyltransferase (hexanoyl-CoA) (r) (EC 2.3.1.9), encoded by fadA.
- 3-Oxooctanoyl-CoA + H+ + NADH => (S)-3-Hydroxyoctanoyl-CoA + NAD+ in the cytosol. 3-hydroxyacyl-CoA dehydrogenase (3-oxooctanoyl-CoA) (EC 1.1.1.35, 1.1.1.211), encoded by fadN.
- (S)-3-Hydroxyoctanoyl-CoA => H2O + Trans-Oct-2-enoyl-CoA in the cytosol. 3-hydroxyacyl-CoA dehydratase (3-hydroxyoctanoyl-CoA) (EC 4.2.1.17, 4.2.1.74), encoded by ldeF or fadB.
- Acetyl-CoA + Octanoyl-CoA (n-C8:0CoA) => 3-Oxodecanoyl-CoA + CoA in the cytosol. Acetyl-CoA C-acyltransferase (octanoyl-CoA) (r) (EC 2.3.1.9, 2.3.1.16), encoded by fadA.
- 3-Oxodecanoyl-CoA + H+ + NADH => (S)-3-Hydroxydecanoyl-CoA + NAD+ in the cytosol. 3-hydroxyacyl-CoA dehydrogenase (3-oxodecanoyl-CoA) (EC 1.1.1.35, 1.1.1.211), encoded by fadN.
- (S)-3-Hydroxydecanoyl-CoA => Trans-Dec-2-enoyl-CoA + H2O in the cytosol. 3-hydroxyacyl-CoA dehydratase (3-hydroxydecanoyl-CoA) (EC 4.2.1.17, 4.2.1.74), encoded by ldeF or fadB.
- Acetyl-CoA + Tetradecanoyl-CoA (n-C14:0CoA) => 3-Oxohexadecanoyl-CoA + CoA in the cytosol. Acetyl-CoA C-acyltransferase (tetradecanoyl-CoA) (r) (EC 2.3.1.9, 2.3.1.16, 2.3.1.155), encoded by fadA.
- 3-Oxohexadecanoyl-CoA + H+ + NADH => (S)-3-Hydroxyhexadecanoyl-CoA + NAD+ in the cytosol. 3-hydroxyacyl-CoA dehydrogenase (3-oxohexadecanoyl-CoA) (EC 1.1.1.35, 1.1.1.211), encoded by fadN.
- (S)-3-Hydroxyhexadecanoyl-CoA => H2O + Trans-Hexadec-2-enoyl-CoA in the cytosol. 3-hydroxyacyl-CoA dehydratase (3-hydroxyhexadecanoyl-CoA) (EC 4.2.1.17, 4.2.1.74), encoded by ldeF or fadB.
- 2 Acetyl-CoA => Acetoacetyl-CoA + CoA in the cytosol. Acetyl-CoA C-acetyltransferase (EC 2.3.1.9), encoded by mmgA.
- Acetyl-CoA + ATP + Bicarbonate => ADP + H+ + Malonyl CoA + Phosphate in the cytosol. Acetyl-CoA carboxylase (EC 6.4.1.2), encoded by accA and accD and accB and accC and birA.
- 3-Oxododecanoyl-CoA + H+ + NADH => (S)-3-Hydroxydodecanoyl-CoA + NAD+ in the cytosol. 3-hydroxyacyl-CoA dehydrogenase (3-oxododecanoyl-CoA) (EC 1.1.1.35, 1.1.1.211), encoded by fadN.
- 3-Oxotetradecanoyl-CoA + H+ + NADH => (S)-3-Hydroxytetradecanoyl-CoA + NAD+ in the cytosol. 3-hydroxyacyl-CoA dehydrogenase (3-oxotetradecanoyl-CoA) (EC 1.1.1.35, 1.1.1.211), encoded by fadN.
- (S)-3-Hydroxytetradecanoyl-CoA => H2O + Trans-Tetradec-2-enoyl-CoA in the cytosol. 3-hydroxyacyl-CoA dehydratase (3-hydroxytetradecanoyl-CoA) (EC 4.2.1.17, 4.2.1.74), encoded by ldeF or fadB.

Genes: fadA, mmgA, accA, accD, accB, accC, birA, fadN, fadB, ldeF